KBase model GCF_000014765.1: Porphyrin and chlorophyll metabolism
Organism: Nitrosomonas eutropha C91
23 reactions and 13 genes.
The model file names no subsystems; reactions are grouped by the subsystem or pathway that their identifiers have in BiGG, VMH, KEGG or MetaCyc, so a group may be only a fragment of its pathway.

1. Uroporphyrinogen I carboxy-lyase (rxn03384_c0), EC 4.1.1.37
   4 H+ + UroporphyrinogenI <=> 4 CO2 + CoproporphyrinogenI  (cytosol)
   Genes: NEUT_RS03040

2. ATP:cob(I)yrinic acid-a,c-diamide Cobeta-adenosyltransferase (rxn03535_c0), EC 2.5.1.17
   ATP + H+ + Cob(I)yrinate diamide <=> Triphosphate + Adenosyl cobyrinate diamide  (cytosol)
   Genes: NEUT_RS09730

3. ATP:cobinamide Cobeta-adenosyltransferase (rxn05029_c0), EC 2.5.1.17
   ATP + H+ + Cobinamide <=> Triphosphate + Adenosyl cobinamide  (cytosol)
   Genes: NEUT_RS09730

4. rxn04413 (rxn04413_c0), EC 2.7.1.156
   GTP + Adenosyl cobinamide => GDP + H+ + Adenosyl cobinamide phosphate  (cytosol)

5. Adenosyl cobinamide phosphate guanyltransferase (rxn03537_c0), EC 2.7.7.62
   GTP + Adenosyl cobinamide phosphate => PPi + H+ + Adenosylcobinamide-GDP  (cytosol)

6. Adenosylcobalamin 5'-phosphate synthase (rxn03538_c0), EC 2.7.8.26
   alpha-Ribazole + Adenosylcobinamide-GDP => H+ + GMP + Calomide  (cytosol)

7. 5-aminolevulinate hydro-lyase (adding 5-aminolevulinate and cyclizing; porphobilinogen-forming) (rxn00029_c0), EC 4.2.1.24
   2 5-Aminolevulinate => 2 H2O + H+ + Porphobilinogen  (cytosol)
   Genes: NEUT_RS01215

8. porphobilinogen:(4-[2-carboxyethyl]-3-[carboxymethyl]pyrrol-2-yl)methyltransferase (hydrolysing) (rxn00060_c0), EC 2.5.1.61, 4.3.1.8
   H2O + 4 Porphobilinogen => 4 NH3 + Hydroxymethylbilane  (cytosol)
   Genes: NEUT_RS05270

9. Hydroxymethylbilane hydro-lyase(cyclizing) (rxn02264_c0), EC 4.2.1.75
   Hydroxymethylbilane <=> H2O + UroporphyrinogenIII  (cytosol)
   Genes: NEUT_RS05275

10. Uroporphyrinogen-III carboxy-lyase (rxn02288_c0), EC 4.1.1.37
   4 H+ + UroporphyrinogenIII <=> 4 CO2 + CoproporphyrinogenIII  (cytosol)
   Genes: NEUT_RS03040

11. coproporphyrinogen-III:S-adenosyl-L-methionine oxidoreductase(decarboxylating) (rxn04704_c0), EC 1.3.98.3, 1.3.99.22
   2 S-Adenosyl-L-methionine + CoproporphyrinogenIII <=> 2 CO2 + 2 L-Methionine + ProtoporphyrinogenIX + 2 5'-Deoxyadenosine  (cytosol)
   Genes: NEUT_RS01595

12. Coproporphyrinogen:oxygen oxidoreductase(decarboxylating) (rxn02303_c0), EC 1.3.3.3
   O2 + 2 H+ + CoproporphyrinogenIII <=> 2 H2O + 2 CO2 + ProtoporphyrinogenIX  (cytosol)
   Genes: NEUT_RS09925

13. Protoporphyrinogen-IX:oxygen oxidoreductase (rxn02304_c0), EC 1.3.3.4
   3 O2 + 2 ProtoporphyrinogenIX => 6 H2O + 2 Protoporphyrin  (cytosol)

14. protoheme ferro-lyase (protoporphyrin-forming) (rxn00224_c0), EC 4.99.1.1
   Protoporphyrin + Fe2+ <=> Heme + 2 H+  (cytosol)
   Genes: NEUT_RS03915

15. protoheme IX farnesyltransferase (rxn08707_c0), EC 2.5.1.-
   H2O + Heme + Farnesyldiphosphate <=> PPi + H+ + hemeO  (cytosol)
   Genes: NEUT_RS12120

16. (S)-4-Amino-5-oxopentanoate 4,5-aminomutase (rxn01629_c0), EC 5.4.3.8
   5-Aminolevulinate <=> L-Glutamate1-semialdehyde  (cytosol)
   Genes: NEUT_RS07785

17. L-glutamate-semialdehyde: NADP+ oxidoreductase(L-glutamyl-tRNA(Glu)-forming) (rxn06591_c0), EC 1.2.1.70
   NADPH + H+ + L-Glutamyl-tRNA-Glu <=> NADP + L-Glutamate1-semialdehyde + tRNA-Glu  (cytosol)
   Genes: NEUT_RS04190

18. L-Glutamate:tRNA(Glu) ligase (AMP-forming) (rxn06937_c0), EC 6.1.1.17, 6.1.1.24
   ATP + L-Glutamate + tRNA-Glu => PPi + AMP + H+ + L-Glutamyl-tRNA-Glu  (cytosol)
   Genes: NEUT_RS02540

19. S-Adenosyl-L-methionine:uroporphyrin-III C-methyltransferase (rxn02056_c0), EC 4.99.1.4
   2 H+ + Siroheme <=> Sirohydrochlorin + Fe2+  (cytosol)
   Genes: NEUT_RS05090

20. Nicotinate-nucleotide:dimethylbenzimidazole phospho-D-ribosyltransferase (rxn02897_c0), EC 2.4.2.21
   Nicotinate ribonucleotide + Dimethylbenzimidazole => H+ + Niacin + alpha-Ribazole 5'-phosphate  (cytosol)

21. alpha-ribazole 5-phosphate phosphatase (rxn03150_c0), EC 3.1.3.73
   H2O + alpha-Ribazole 5'-phosphate => Phosphate + alpha-Ribazole  (cytosol)

22. S-Adenosyl-L-methionine:uroporphyrin-III C-methyltransferase (rxn02774_c0), EC 1.3.1.76
   NAD + Precorrin 2 => NADH + 2 H+ + Sirohydrochlorin  (cytosol)

23. Fe(II):oxygen oxidoreductase (rxn00056_c0), EC 1.16.3.1
   2 H2O + 4 fe3 => O2 + 4 H+ + 4 Fe2+  (cytosol)